Pentose and glucuronate interconversions in Parabacteroides distasonis ATCC 8503
Subsystem of Parabacteroides distasonis ATCC 8503 (maitevs/proyecto_redes), a genome-scale metabolic model of Parabacteroides distasonis ATCC 8503. It holds 3 reactions and 13 genes.
The model file names no subsystems; reactions are grouped by the subsystem or pathway that their identifiers have in BiGG, VMH, KEGG or MetaCyc, so a group may be only a fragment of its pathway.

- L-Ribulose 5-phosphate ⇌ L-Xylulose 5-phosphate in the cytosol. L-ribulose-5-phosphate 3-epimerase, encoded by 435591.13.1332_38.peg or 435591.13.1687_38.peg.
- ATP-energy + L-xylulose ⇌ ADP + Proton + L-Xylulose 1-phosphate in the cytosol. Rhamnulokinase, encoded by 435591.18.peg.1350.
- Water + 2 Nicotinamide adenine dinucleotide + UDPglucose ⇌ 3 Proton + 2 Nicotinamide adenine dinucleotide - reduced + UDP-D-glucuronate in the cytosol. UDPglucoseNAD+ oxidoreductase, encoded by 435591.18.peg.438 or 435591.18.peg.25 or 435591.18.peg.2257 or 435591.18.peg.1493 or 435591.18.peg.3286 or 435591.18.peg.1613 or 435591.18.peg.23 or 435591.18.peg.2253 or 435591.18.peg.3898 or 435591.18.peg.1335.

Genes: 435591.13.1332_38.peg, 435591.13.1687_38.peg, 435591.18.peg.1350, 435591.18.peg.438, 435591.18.peg.25, 435591.18.peg.2257, 435591.18.peg.1493, 435591.18.peg.3286, 435591.18.peg.1613, 435591.18.peg.23, 435591.18.peg.2253, 435591.18.peg.3898, 435591.18.peg.1335